Pathway: Exopolysaccharide biosynthesis - Pandoraea pnomenusa 3kgm
KEGG pathway ppk00543
Organism: Pandoraea pnomenusa 3kgm (Prokaryotes > Bacteria > Betaproteobacteria > Pandoraea)
Genes are placed on KEGG's reference pathway by orthology. The organism may not use every step.
Class: Metabolism > Glycan biosynthesis and metabolism

[Genes]
U875_11370: serine acetyltransferase [K00640; EC 2.3.1.30]
U875_14760: serine acetyltransferase [K00640; EC 2.3.1.30]
